Carbon fixation in photosynthetic organisms in Succinatimonas sp. CAG:777
Subsystem of 1262974.0 (lanl/friendlyNets), a genome-scale metabolic model of Succinatimonas sp. CAG:777. It holds 3 reactions and 4 genes.
The model file names no subsystems; reactions are grouped by the subsystem or pathway that their identifiers have in BiGG, VMH, KEGG or MetaCyc, so a group may be only a fragment of its pathway.

1. Sedoheptulose 1,7-bisphosphate D-glyceraldehyde-3-phosphate-lyase, EC 4.1.2.-, 4.1.2.13
   Sedoheptulose 1,7-bisphosphate <-> D-Erythrose4-phosphate + Glycerone-phosphate  (cytosol)
   Genes: CCX90123.1

2. D-Fructose 6-phosphate:D-glyceraldehyde-3-phosphate glycolaldehyde transferase, EC 2.2.1.1
   D-fructose-6-phosphate + Glyceraldehyde3-phosphate <-> D-Xylulose5-phosphate + D-Erythrose4-phosphate  (cytosol)
   Genes: CCX90125.1 or CCX91335.1 or CCX91334.1

3. D-fructose-6-phosphate D-erythrose-4-phosphate-lyase (adding phosphate, acetyl-phosphate-forming), EC 4.1.2.22
   6-O-phosphonato-beta-D-fructofuranose + Phosphate -> H2O + Acetylphosphate + D-Erythrose4-phosphate  (cytosol)